Cardiolipin Biosynthesis CL(i-12:0/i-12:0/i-16:0/23:0) (SMP0554567)

Organism: Bos taurus
Category: Metabolite Pathway / Metabolic
Propagated by homology from SMP0376449

Reactions among these elements:
1. Dihydroxyacetone phosphate + NADH => Glycerol 3-phosphate + NAD; catalyst: Glycerol-3-phosphate dehydrogenase [NAD(+)], cytoplasmic (GPD1)
2. Isododecanoyl-CoA + Glycerol 3-phosphate => Coenzyme A + LysoPA(i-12:0/0:0); catalyst: Glycerol-3-phosphate acyltransferase
3. LysoPA(i-12:0/0:0) + Isododecanoyl-CoA => PA(i-12:0/i-12:0) + Coenzyme A; catalyst: 1-Acyl-sn-glycerol-3-phosphate acyltransferase epsilon
4. Cytidine triphosphate + PA(i-12:0/i-12:0) => Pyrophosphate + CDP-DG(i-12:0/i-12:0); catalyst: Phosphatidate cytidylyltransferase 2
5. CDP-DG(i-12:0/i-12:0) + Glycerol 3-phosphate => PGP(i-12:0/i-12:0) + Cytidine monophosphate; catalyst: CDP-diacylglycerol--glycerol-3-phosphate 3-phosphatidyltransferase, mitochondrial

Proteins:
Glycerol-3-phosphate dehydrogenase [NAD(+)], cytoplasmic (GPD1, Q5EA88); Glycerol-3-phosphate dehydrogenase [NAD(+)], cytoplasmic (GPD1, Q2HJE6); Phosphatidate cytidylyltransferase 2 (CDS2, A0JNC1); CDP-diacylglycerol--glycerol-3-phosphate 3-phosphatidyltransferase, mitochondrial (PGS1, Q2KJ28); Glycerol-3-phosphate acyltransferase; 1-Acyl-sn-glycerol-3-phosphate acyltransferase epsilon; Phosphatidylglycerophosphatase and protein-tyrosine phosphatase 1; Cardiolipin synthase

Genes in the diagram:
GPAM, AGPAT4, PTPMT1, CRLS1

Metabolites:
CDP-DG(i-12:0/i-12:0); Coenzyme A; Cytidine monophosphate; Cytidine triphosphate; Dihydroxyacetone phosphate; Glycerol 3-phosphate; Hydrogen Ion; Isododecanoyl-CoA; LysoPA(i-12:0/0:0); NAD; NADH; PA(i-12:0/i-12:0); PG(16:0/16:0); PGP(i-12:0/i-12:0); Phosphate; Pyrophosphate; Water

Description:
Cardiolipin (CL) is an important component of the inner mitochondrial membrane where it constitutes about 20% of the total lipid composition. It is essential for the optimal function of numerous enzymes that are involved in mitochondrial energy metabolism (Wikipedia). Cardiolipin biosynthesis occurs mainly in the mitochondria, but there also exists an alternative synthesis route for CDP-diacylglycerol that takes place in the endoplasmic reticulum. This second route may supplement this pathway. All membrane-localized enzymes are coloured dark green in the image. First, dihydroxyacetone phosphate (or glycerone phosphate) from glycolysis is used by the cytosolic enzyme glycerol-3-phosphate dehydrogenase [NAD(+)] to synthesize sn-glycerol 3-phosphate. Second, the mitochondrial outer membrane enzyme glycerol-3-phosphate acyltransferase esterifies an acyl-group to the sn-1 position of sn-glycerol 3-phosphate to form 1-acyl-sn-glycerol 3-phosphate (lysophosphatidic acid or LPA). Third, the enzyme 1-acyl-sn-glycerol-3-phosphate acyltransferase converts LPA into phosphatidic acid (PA or 1,2-diacyl-sn-glycerol 3-phosphate) by esterifying an acyl-group to the sn-2 position of the glycerol backbone. PA is then transferred to the inner mitochondrial membrane to continue cardiolipin synthesis. Fourth, magnesium-dependent phosphatidate cytidylyltransferase catalyzes the conversion of PA into CDP-diacylglycerol. Fifth, CDP-diacylglycerol--glycerol-3-phosphate 3-phosphatidyltransferase synthesizes phosphatidylglycerophosphate (PGP). Sixth, phosphatidylglycerophosphatase and protein-tyrosine phosphatase dephosphorylates PGP to form phosphatidylglycerol (PG). Last, cardiolipin synthase catalyzes the synthesis of cardiolipin by transferring a phosphatidyl group from a second CDP-diacylglycerol to PG. It requires a divalent metal cation cofactor.

References:
PMID 16305752, PMID 16276094, PMID 19393038